Histidine metabolism in Cyanothece sp. (strain PCC 7822)
Subsystem of Path2Models BMID000000140471, a genome-scale metabolic model of Cyanothece sp. (strain PCC 7822). It holds 17 reactions and 21 genes.
The model assigns no subsystems; reactions are grouped by the KEGG pathway of their KEGG reaction, so a group may be only a fragment of its pathway. Arrows are two-way because the pipeline did not curate directions.

- ATP + 5-phosphoribosyl diphosphate <-> diphosphate(3-) + 1-(5-phospho-D-ribosyl)-ATP in the intracellular. 1-(5-phospho-D-ribosyl)-ATP:diphosphate phospho-alpha-D-ribosyl-transferase (EC 2.4.2.17), encoded by Cyan7822_1060 or Cyan7822_1885 or MetaCyc_GJAC_1912_MONOMER.
- H(+) + diphosphate(3-) + 1-(5-phosphoribosyl)-5'-AMP <-> 1-(5-phospho-D-ribosyl)-ATP + H2O in the intracellular. Phosphoribosyl-ATP pyrophosphohydrolase (EC 3.6.1.31), encoded by Cyan7822_2827 or MetaCyc_GJAC_2862_MONOMER.
- 3-(imidazol-4-yl)-2-oxopropyl phosphate(2-) + H2O <-> D-erythro-1-(imidazol-4-yl)glycerol 3-phosphate(2-) in the intracellular. D-erythro-1-(Imidazol-4-yl)glycerol 3-phosphate hydro-lyase (EC 4.2.1.19), encoded by Cyan7822_5576 or MetaCyc_GJAC_5635_MONOMER.
- H(+) + D-erythro-1-(imidazol-4-yl)glycerol 3-phosphate(2-) + 5-amino-1-(5-phospho-D-ribosyl)imidazole-4-carboxamide(2-) + L-glutamate <-> 5-[(5-phospho-1-deoxy-D-ribulos-1-ylimino)methylamino]-1-(5-phospho-D-ribosyl)imidazole-4-carboxamide + L-glutamine zwitterion in the intracellular. R04558 (EC 2.4.2.-, 4.1.3.-), encoded by Cyan7822_5409 or Cyan7822_0076 or MetaCyc_GJAC_1532_MONOMER.
- 1-(5-phospho-D-ribosyl)-5-[(5-phospho-D-ribosylamino)methylideneamino]imidazole-4-carboxamide(4-) <-> 5-[(5-phospho-1-deoxy-D-ribulos-1-ylimino)methylamino]-1-(5-phospho-D-ribosyl)imidazole-4-carboxamide in the intracellular. N-(5'-Phospho-D-ribosylformimino)-5-amino-1- (5''-phospho-D-ribosyl)-4-imidazolecarboxamide ketol-isomerase (EC 5.3.1.16), encoded by Cyan7822_1507 or MetaCyc_GJAC_1532_MONOMER.
- 1-(5-phospho-D-ribosyl)-5-[(5-phospho-D-ribosylamino)methylideneamino]imidazole-4-carboxamide(4-) <-> 1-(5-phosphoribosyl)-5'-AMP + H2O in the intracellular. 1-(5-phospho-D-ribosyl)-AMP 1,6-hydrolase (EC 3.5.4.19), encoded by Cyan7822_2827 or MetaCyc_GJAC_2862_MONOMER.
- H(+) + H2O + 4-Imidazolone-5-propanoate <-> H(+) + formyl-isoglutamine in the intracellular. R04282, no gene assigned.
- H(+) + H2O + 4-Imidazolone-5-propanoate <-> H(+) + N-formimidoyl-L-glutamate(1-) in the intracellular. 4-imidazolone-5-propanoate amidohydrolase (EC 3.5.2.7), no gene assigned.
- H2O + N-formimidoyl-L-glutamate(1-) <-> formamide + L-glutamate in the intracellular. N-Formimino-L-glutamate formiminohydrolase (EC 3.5.3.8), encoded by MetaCyc_GJAC_2067_MONOMER.
- 3-(imidazol-4-yl)-2-oxopropyl phosphate(2-) + L-glutamate <-> L-histidinol phosphate(1-) + 2-oxoglutarate in the intracellular. 5-Amino-2-oxopentanoate:2-oxoglutarate aminotransferase (EC 2.6.1.9), encoded by Cyan7822_5578 or MetaCyc_GJAC_5637_MONOMER.
- H(+) + H2O + 4-oxoglutaramate <-> H(+) + NH4(+) + 2-oxoglutarate in the intracellular. R00270, no gene assigned.
- NH4(+) + trans-urocanate <-> L-histidine zwitterion in the intracellular. L-histidine ammonia-lyase (urocanate-forming) (EC 4.3.1.3), no gene assigned.
- H2O + L-histidinal + NAD(+) <-> 2 H(+) + NADH(2-) + L-histidine zwitterion in the intracellular. L-histidinal:NAD+ oxidoreductase (EC 1.1.1.23), encoded by Cyan7822_2269 or Cyan7822_5327 or MetaCyc_GJAC_2297_MONOMER or MetaCyc_GJAC_5381_MONOMER.
- 2 H(+) + NADH(2-) + imidazole-4-acetate <-> imidazole-4-acetaldehyde + H2O + NAD(+) in the intracellular. Imidazole acetaldehyde:NAD+ oxidoreductase (EC 1.2.1.3), encoded by Cyan7822_1778 or Cyan7822_5005.
- H(+) + NADH(2-) + L-histidinal <-> L-histidinol(1+) + NAD(+) in the intracellular. L-Histidinol:NAD+ oxidoreductase (EC 1.1.1.23), encoded by Cyan7822_2269 or Cyan7822_5327 or MetaCyc_GJAC_2297_MONOMER or MetaCyc_GJAC_5381_MONOMER.
- L-histidinol(1+) + phosphate <-> L-histidinol phosphate(1-) + H2O in the intracellular. L-Histidinol-phosphate phosphohydrolase (EC 3.1.3.15), encoded by MetaCyc_GJAC_2691_MONOMER.
- H(+) + 4-Imidazolone-5-propanoate <-> H(+) + H2O + trans-urocanate in the intracellular. 4,5-Dihydro-4-oxo-5-imidazolepropanoate hydro-lyase (EC 4.2.1.49), no gene assigned.

Genes: Cyan7822_1778, Cyan7822_5005, Cyan7822_1060, Cyan7822_1885, MetaCyc_GJAC_1912_MONOMER, Cyan7822_2269, Cyan7822_5327, MetaCyc_GJAC_2297_MONOMER, MetaCyc_GJAC_5381_MONOMER, Cyan7822_5578, MetaCyc_GJAC_5637_MONOMER, Cyan7822_5576, MetaCyc_GJAC_5635_MONOMER, Cyan7822_1507, MetaCyc_GJAC_1532_MONOMER, Cyan7822_2827, MetaCyc_GJAC_2862_MONOMER, Cyan7822_5409, Cyan7822_0076, MetaCyc_GJAC_2067_MONOMER, MetaCyc_GJAC_2691_MONOMER